# Exopolysaccharide biosynthesis - Rhodococcus sp. AH-ZY2
KEGG pathway rhoy00543
Organism: Rhodococcus sp. AH-ZY2 (Prokaryotes > Bacteria > Actinomycetota > Rhodococcus)
The steps and any description are KEGG's general ones. This genome's genes are matched to them by orthology.
Class: Metabolism > Glycan biosynthesis and metabolism

Genes
QNA09_07685: MraY family glycosyltransferase [K02851; EC 2.7.8.33, 2.7.8.35]
cysE (QNA09_19880): (GenBank) serine O-acetyltransferase [K00640; EC 2.3.1.30]
